# Phosphatidylethanolamine Biosynthesis PE(22:0/22:0) (SMP0071675, PW072691)

Organism: Mus musculus
Category: Metabolite Pathway / Metabolic
Propagated by homology from PW016527

## Description
Phosphatidylethanolamines (PE) are a class of phospholipids that incorporate a phosphoric acid headgroup into a diacylglycerol backbone. They are the second most abundant phospholipid in eukaryotic cell membranes, and contrary to phosphatidylcholine, it is concentrated with phosphatidylserine in the cell membrane's inner leaflet. In the visualization, all enzymes that are dark green in colour are membrane-localized. The first pathway synthesizes phosphatidylethanolamine from ethanolamine via the Kennedy pathway. First, the cytosol-localized enzyme choline/ethanolamine kinase catalyzes the conversion of choline into phosphocholine. Second, choline-phosphate cytidylyltransferase, localized to the endoplasmic reticulum membrane, catalyzes the conversion of phosphocholine to CDP-choline. Last, choline/ethanolaminephosphotransferase catalyzes phosphatidylcholine biosynthesis from CDP-choline. It requires either magnesium or manganese ions as cofactors. Phosphatidylethanolamine is also synthesized from phosphatidylserine at the mitochondrial inner membrane by phosphatidylserine decarboxylase. Phosphatidylserine, itself, is synthesized using a base-exchange reaction with phosphatidylcholine. This reaction is catalyzed by phosphatidylserine synthase which is located in the endoplasmic reticulum membrane.

## Reactions
1. PC(22:0/22:0) + L-Serine => Choline + PS(22:0/22:0); enzyme: Phosphatidylserine synthase 1 (Ptdss1); EC 2.7.8.-
2. Transport: PS(22:0/22:0) [Endoplasmic Reticulum Membrane] => PS(22:0/22:0) [Mitochondrial Inner Membrane]
3. PS(22:0/22:0) => Carbon dioxide + PE(22:0/22:0); enzyme: Phosphatidylserine decarboxylase proenzyme, mitochondrial (Pisd)
4. Transport: PE(22:0/22:0) [Endoplasmic Reticulum Membrane] => PE(22:0/22:0) [Mitochondrial Inner Membrane]
5. Ethanolamine + Adenosine triphosphate => Adenosine diphosphate + Hydrogen Ion + O-Phosphoethanolamine; enzyme: Choline kinase alpha (Chka); EC 2.7.1.82
6. Cytidine triphosphate + O-Phosphoethanolamine => CDP-Ethanolamine + Pyrophosphate; enzyme: Ethanolamine-phosphate cytidylyltransferase (Pcyt2); EC 2.7.7.14
7. CDP-Ethanolamine + DG(22:0/22:0/0:0) => Cytidine monophosphate + PE(22:0/22:0); enzyme: Choline/ethanolaminephosphotransferase 1 (Cept1)

## Linked pathways
Phosphatidylcholine Biosynthesis via PC(22:0/22:0)

## Proteins
Phosphatidylserine synthase 1 (Ptdss1, Q99LH2); Ethanolamine-phosphate cytidylyltransferase (Pcyt2, Q922E4); Choline kinase alpha (Chka, O54804); Choline/ethanolaminephosphotransferase 1 (Cept1, Q8BGS7); Phosphatidylserine decarboxylase proenzyme, mitochondrial (Pisd, Q8BSF4)

## Metabolites
Adenosine diphosphate; Adenosine triphosphate; CDP-Ethanolamine; Carbon dioxide; Choline; Cytidine monophosphate; Cytidine triphosphate; DG(22:0/22:0/0:0); Ethanolamine; Hydrogen Ion; L-Serine; O-Phosphoethanolamine; PC(22:0/22:0); PE(22:0/22:0); PS(22:0/22:0); Pyrophosphate

## References
PMID 19468303, PMID 15489334, PMID 15161093, PMID 21183079, PMID 10432300, PMID 16141072, PMID 6862014